Cardiolipin Biosynthesis CL(22:6(4Z,7Z,10Z,13Z,16Z,19Z)/18:1(9Z)/14:0/18:4(6Z,9Z,12Z,15Z)) (SMP0322940)

Organism: Mus musculus
Category: Metabolite Pathway / Metabolic

Description
Cardiolipin (CL) is an important component of the inner mitochondrial membrane where it constitutes about 20% of the total lipid composition. It is essential for the optimal function of numerous enzymes that are involved in mitochondrial energy metabolism (Wikipedia). Cardiolipin biosynthesis occurs mainly in the mitochondria, but there also exists an alternative synthesis route for CDP-diacylglycerol that takes place in the endoplasmic reticulum. This second route may supplement this pathway. All membrane-localized enzymes are coloured dark green in the image. First, dihydroxyacetone phosphate (or glycerone phosphate) from glycolysis is used by the cytosolic enzyme glycerol-3-phosphate dehydrogenase [NAD(+)] to synthesize sn-glycerol 3-phosphate. Second, the mitochondrial outer membrane enzyme glycerol-3-phosphate acyltransferase esterifies an acyl-group to the sn-1 position of sn-glycerol 3-phosphate to form 1-acyl-sn-glycerol 3-phosphate (lysophosphatidic acid or LPA). Third, the enzyme 1-acyl-sn-glycerol-3-phosphate acyltransferase converts LPA into phosphatidic acid (PA or 1,2-diacyl-sn-glycerol 3-phosphate) by esterifying an acyl-group to the sn-2 position of the glycerol backbone. PA is then transferred to the inner mitochondrial membrane to continue cardiolipin synthesis. Fourth, magnesium-dependent phosphatidate cytidylyltransferase catalyzes the conversion of PA into CDP-diacylglycerol. Fifth, CDP-diacylglycerol--glycerol-3-phosphate 3-phosphatidyltransferase synthesizes phosphatidylglycerophosphate (PGP). Sixth, phosphatidylglycerophosphatase and protein-tyrosine phosphatase dephosphorylates PGP to form phosphatidylglycerol (PG). Last, cardiolipin synthase catalyzes the synthesis of cardiolipin by transferring a phosphatidyl group from a second CDP-diacylglycerol to PG. It requires a divalent metal cation cofactor.

Proteins
Glycerol-3-phosphate dehydrogenase [NAD(+)], cytoplasmic (Gpd1, P13707); Glycerol-3-phosphate dehydrogenase [NAD(+)], cytoplasmic (Gpd1, Q5DTS5); 1-Acyl-sn-glycerol-3-phosphate acyltransferase epsilon (Agpat5, Q9D1E8); 1-acyl-sn-glycerol-3-phosphate acyltransferase epsilon (Agpat5, Q8CGN6); Phosphatidate cytidylyltransferase 2 (Cds2, Q99L43); Phosphatidate cytidylyltransferase 2 (Cds2, Q6NSU1); CDP-diacylglycerol--glycerol-3-phosphate 3-phosphatidyltransferase, mitochondrial (Pgs1, Q8BHF7); CDP-diacylglycerol--glycerol-3-phosphate 3-phosphatidyltransferase, mitochondrial (Pgs1, Q8R4R7); Phosphatidylglycerophosphatase and protein-tyrosine phosphatase 1 (Ptpmt1, Q66GT5); Phosphatidylglycerophosphatase and protein-tyrosine phosphatase 1 (Ptpmt1, Q9D622); Glycerol-3-phosphate acyltransferase; Cardiolipin synthase

Genes in the diagram
Gpam, Crls1

Metabolites
CDP-DG(22:6(4Z,7Z,10Z,13Z,16Z,19Z)/18:1(9Z)); Coenzyme A; Cytidine monophosphate; Cytidine triphosphate; Dihydroxyacetone phosphate; Docosahexaenoyl-CoA; Glycerol 3-phosphate; Hydrogen Ion; LysoPA(22:6(4Z,7Z,10Z,13Z,16Z,19Z)/0:0); NAD; NADH; Oleoyl-CoA; PA(22:6(4Z,7Z,10Z,13Z,16Z,19Z)/18:1(9Z)); PG(16:0/16:0); PGP(22:6(4Z,7Z,10Z,13Z,16Z,19Z)/18:1(9Z)); Phosphate; Pyrophosphate; Water

Reactions among these elements
1. Dihydroxyacetone phosphate + NADH => Glycerol 3-phosphate + NAD; catalyst: Glycerol-3-phosphate dehydrogenase [NAD(+)], cytoplasmic (Gpd1)
2. Docosahexaenoyl-CoA + Glycerol 3-phosphate => Coenzyme A + LysoPA(22:6(4Z,7Z,10Z,13Z,16Z,19Z)/0:0); catalyst: Glycerol-3-phosphate acyltransferase (Gpam)
3. LysoPA(22:6(4Z,7Z,10Z,13Z,16Z,19Z)/0:0) + Oleoyl-CoA => PA(22:6(4Z,7Z,10Z,13Z,16Z,19Z)/18:1(9Z)) + Coenzyme A; catalyst: 1-Acyl-sn-glycerol-3-phosphate acyltransferase epsilon (Agpat5)
4. Cytidine triphosphate + PA(22:6(4Z,7Z,10Z,13Z,16Z,19Z)/18:1(9Z)) => Pyrophosphate + CDP-DG(22:6(4Z,7Z,10Z,13Z,16Z,19Z)/18:1(9Z)); catalyst: Phosphatidate cytidylyltransferase 2 (Cds2)
5. CDP-DG(22:6(4Z,7Z,10Z,13Z,16Z,19Z)/18:1(9Z)) + Glycerol 3-phosphate => PGP(22:6(4Z,7Z,10Z,13Z,16Z,19Z)/18:1(9Z)) + Cytidine monophosphate; catalyst: CDP-diacylglycerol--glycerol-3-phosphate 3-phosphatidyltransferase, mitochondrial (Pgs1)

References
PMID 3027100, PMID 3755721, PMID 3015943, PMID 1721057, PMID 16682971, PMID 16141072